AGORA2 Bilophila wadsworthia ATCC 49260: Fatty acid synthesis
Organism: Bilophila wadsworthia ATCC 49260
112 reactions and 22 genes.

1. enoyl-[acyl-carrier-protein] reductase (NADH) (n-C10:0), EC 1.3.1.9
   H+ + NADH + trans-Dec-2-enoyl-[acyl-carrier protein] → Decanoyl-ACP (n-C10:0ACP) + NAD+  (cytosol)
   Genes: T370_RS0109105
   MetaNetX MNXR68768

2. 3-oxoacyl-[acyl-carrier-protein] synthase (n-C12:0), EC 2.3.1.41
   Decanoyl-ACP (n-C10:0ACP) + H+ + Malonyl-[acyl-carrier protein] → 3-Oxododecanoyl-[acyl-carrier protein] + acyl carrier protein + CO2  (cytosol)
   Genes: T370_RS0115690 and (T370_RS0115705 or T370_RS0100580)
   MetaNetX MNXR81381

3. 3-oxoacyl-[acyl-carrier-protein] reductase (n-C12:0), EC 1.1.1.100
   3-Oxododecanoyl-[acyl-carrier protein] + H+ + NADPH ⇌ (R)-3-Hydroxydodecanoyl-[acyl-carrier protein] + NADP+  (cytosol)
   Genes: T370_RS0107670 or T370_RS0101450 or T370_RS0103650 or T370_RS0113420 or T370_RS0100750 or T370_RS0103195 or T370_RS23475 or T370_RS23480 or T370_RS24420 or T370_RS0100235 or T370_RS0115695
   MetaNetX MNXR68184

4. Fatty-acyl-ACP synthase (n-C14:0ACP), reversed
   acyl carrier protein + CO2 + H2O + Myristoyl-ACP (n-C14:0ACP) + 2 NADP+ → Dodecanoyl-ACP (n-C12:0ACP) + 3 H+ + Malonyl-[acyl-carrier protein] + 2 NADPH  (cytosol)
   MetaNetX MNXR55397

5. 3-oxoacyl-[acyl-carrier-protein] synthase (n-C14:0), EC 2.3.1.41
   Dodecanoyl-ACP (n-C12:0ACP) + H+ + Malonyl-[acyl-carrier protein] → 3-Oxotetradecanoyl-[acyl-carrier protein] + acyl carrier protein + CO2  (cytosol)
   Genes: (T370_RS0100580 or T370_RS0115705) and T370_RS0115690
   MetaNetX MNXR81382

6. 3-oxoacyl-[acyl-carrier-protein] reductase (n-C14:0), EC 1.1.1.100
   3-Oxotetradecanoyl-[acyl-carrier protein] + H+ + NADPH ⇌ (R)-3-Hydroxytetradecanoyl-[acyl-carrier protein] + NADP+  (cytosol)
   Genes: T370_RS0115695 or T370_RS0100235 or T370_RS24420 or T370_RS23480 or T370_RS0103195 or T370_RS23475 or T370_RS0100750 or T370_RS0113420 or T370_RS0103650 or T370_RS0107670 or T370_RS0101450
   MetaNetX MNXR68185

7. 3-oxoacyl-[acyl-carrier-protein] synthase (n-C10:0), EC 2.3.1.41
   H+ + Malonyl-[acyl-carrier protein] + Octanoyl-ACP (n-C8:0ACP) → 3-Oxodecanoyl-[acyl-carrier protein] + acyl carrier protein + CO2  (cytosol)
   Genes: (T370_RS0100580 or T370_RS0115705) and T370_RS0115690
   MetaNetX MNXR81380

8. 3-oxoacyl-[acyl-carrier-protein] reductase (n-C10:0), EC 1.1.1.100
   3-Oxodecanoyl-[acyl-carrier protein] + H+ + NADPH ⇌ (R)-3-Hydroxydecanoyl-[acyl-carrier protein] + NADP+  (cytosol)
   Genes: T370_RS23480 or T370_RS23475 or T370_RS0103195 or T370_RS24420 or T370_RS0100235 or T370_RS0115695 or T370_RS0107670 or T370_RS0103650 or T370_RS0101450 or T370_RS0100750 or T370_RS0113420
   MetaNetX MNXR68183

9. 10-methyl-undecanoyl-ACPmalonyl-[acyl-carrier-protein] C-acyltransferase (decarboxylating), EC 2.3.1.41
   10-methyl-undecanoyl-ACP + H+ + Malonyl-[acyl-carrier protein] → 12-methyl-3-oxo-tridecanoyl-ACP + acyl carrier protein + CO2  (cytosol)
   Genes: (T370_RS0100580 or T370_RS0115705) and T370_RS0115690
   MetaNetX MNXR47572

10. 12-methyl-3-oxo-tridecanoyl-ACPNADP+ oxidoreductase, EC 1.1.1.100
   12-methyl-3-oxo-tridecanoyl-ACP + H+ + NADPH ⇌ 12-methyl-3-hydroxy-tridecanoyl-ACP + NADP+  (cytosol)
   Genes: T370_RS0100750 or T370_RS0113420 or T370_RS0107670 or T370_RS0103650 or T370_RS0101450 or T370_RS0115695 or T370_RS0100235 or T370_RS24420 or T370_RS23480 or T370_RS23475 or T370_RS0103195
   MetaNetX MNXR27700

11. 10-methyl-dodecanoyl-ACPmalonyl-[acyl-carrier-protein] C-acyltransferase (decarboxylating), EC 2.3.1.41
   10-methyl-dodecanoyl-ACP + H+ + Malonyl-[acyl-carrier protein] → 12-methyl-3-oxo-tetra-decanoyl-ACP + acyl carrier protein + CO2  (cytosol)
   Genes: T370_RS0115690 and (T370_RS0100580 or T370_RS0115705)
   MetaNetX MNXR47558

12. 12-methyl-3-oxo-tetra-decanoyl-ACPNADP+ oxidoreductase, EC 1.1.1.100
   12-methyl-3-oxo-tetra-decanoyl-ACP + H+ + NADPH ⇌ 12-methyl-3-hydroxy-tetra-decanoyl-ACP + NADP+  (cytosol)
   Genes: T370_RS0100235 or T370_RS0115695 or T370_RS0103195 or T370_RS23475 or T370_RS23480 or T370_RS24420 or T370_RS0113420 or T370_RS0100750 or T370_RS0101450 or T370_RS0107670 or T370_RS0103650
   MetaNetX MNXR27650

13. 12-methyl-3-hydroxy-tetra-decanoyl-ACP hydro-lyase, EC 4.2.1.59
   12-methyl-3-hydroxy-tetra-decanoyl-ACP → 12-methyl-trans-tetra-dec-2-enoyl-ACP + H2O  (cytosol)
   MetaNetX MNXR27651

14. 12-methyl-trans-tetra-dec-2-enoyl-ACPNAD+ oxidoreductase (A-specific), EC 1.3.1.9
   12-methyl-trans-tetra-dec-2-enoyl-ACP + H+ + NADH → 12-methyl-tetra-decanoyl-ACP + NAD+  (cytosol)
   Genes: T370_RS0109105
   MetaNetX MNXR27711

15. 12-methyl-tetra-decanoyl-ACPmalonyl-[acyl-carrier-protein] C-acyltransferase (decarboxylating), EC 2.3.1.41
   12-methyl-tetra-decanoyl-ACP + H+ + Malonyl-[acyl-carrier protein] → 14-methyl-3-oxo-hexa-decanoyl-ACP + acyl carrier protein + CO2  (cytosol)
   Genes: T370_RS0115690 and (T370_RS0115705 or T370_RS0100580)
   MetaNetX MNXR47559

16. 14-methyl-3-oxo-hexa-decanoyl-ACPNADP+ oxidoreductase, EC 1.1.1.100
   14-methyl-3-oxo-hexa-decanoyl-ACP + H+ + NADPH ⇌ 14-methyl-3-hydroxy-hexa-decanoyl-ACP + NADP+  (cytosol)
   Genes: T370_RS0100235 or T370_RS0115695 or T370_RS23475 or T370_RS0103195 or T370_RS23480 or T370_RS24420 or T370_RS0113420 or T370_RS0100750 or T370_RS0107670 or T370_RS0103650 or T370_RS0101450
   MetaNetX MNXR27654

17. 14-methyl-3-hydroxy-hexa-decanoyl-ACP hydro-lyase, EC 4.2.1.59
   14-methyl-3-hydroxy-hexa-decanoyl-ACP → 14-methyl-trans-hexa-dec-2-enoyl-ACP + H2O  (cytosol)
   MetaNetX MNXR27655

18. 14-methyl-trans-hexa-dec-2-enoyl-ACPNAD+ oxidoreductase (A-specific), EC 1.3.1.9
   14-methyl-trans-hexa-dec-2-enoyl-ACP + H+ + NADH → 14-methyl-hexa-decanoyl-ACP + NAD+  (cytosol)
   Genes: T370_RS0109105
   MetaNetX MNXR27712

19. 11-methyl-dodecanoyl-ACPmalonyl-[acyl-carrier-protein] C-acyltransferase (decarboxylating), EC 2.3.1.41
   11-methyl-dodecanoyl-ACP + H+ + Malonyl-[acyl-carrier protein] → 13-methyl-3-oxo-tetra-decanoyl-ACP + acyl carrier protein + CO2  (cytosol)
   Genes: (T370_RS0115705 or T370_RS0100580) and T370_RS0115690
   MetaNetX MNXR47565

20. 13-methyl-3-oxo-tetra-decanoyl-ACPNADP+ oxidoreductase, EC 1.1.1.100
   13-methyl-3-oxo-tetra-decanoyl-ACP + H+ + NADPH ⇌ 13-methyl-3-hydroxy-tetra-decanoyl-ACP + NADP+  (cytosol)
   Genes: T370_RS0113420 or T370_RS0100750 or T370_RS0107670 or T370_RS0103650 or T370_RS0101450 or T370_RS0100235 or T370_RS0115695 or T370_RS23475 or T370_RS0103195 or T370_RS23480 or T370_RS24420
   MetaNetX MNXR27675

21. 13-methyl-3-hydroxy-tetra-decanoyl-ACP hydro-lyase, EC 4.2.1.59
   13-methyl-3-hydroxy-tetra-decanoyl-ACP → 13-methyl-trans-tetra-dec-2-enoyl-ACP + H2O  (cytosol)
   MetaNetX MNXR27676

22. 13-methyl-trans-tetra-dec-2-enoyl-ACPNAD+ oxidoreductase (A-specific), EC 1.3.1.9
   13-methyl-trans-tetra-dec-2-enoyl-ACP + H+ + NADH → 13-methyl-tetra-decanoyl-ACP + NAD+  (cytosol)
   Genes: T370_RS0109105
   MetaNetX MNXR27717

23. 13-methyl-tetra-decanoyl-ACPmalonyl-[acyl-carrier-protein] C-acyltransferase (decarboxylating), EC 2.3.1.41
   13-methyl-tetra-decanoyl-ACP + H+ + Malonyl-[acyl-carrier protein] → 15-methyl-3-oxo-hexa-decanoyl-ACP + acyl carrier protein + CO2  (cytosol)
   Genes: T370_RS0115690 and (T370_RS0115705 or T370_RS0100580)
   MetaNetX MNXR47566

24. 15-methyl-3-oxo-hexa-decanoyl-ACPNADP+ oxidoreductase, EC 1.1.1.100
   15-methyl-3-oxo-hexa-decanoyl-ACP + H+ + NADPH ⇌ 15-methyl-3-hydroxy-hexa-decanoyl-ACP + NADP+  (cytosol)
   Genes: T370_RS0107670 or T370_RS0103650 or T370_RS0101450 or T370_RS0100750 or T370_RS0113420 or T370_RS24420 or T370_RS23480 or T370_RS0103195 or T370_RS23475 or T370_RS0115695 or T370_RS0100235
   MetaNetX MNXR27679

25. 15-methyl-3-hydroxy-hexa-decanoyl-ACP hydro-lyase, EC 4.2.1.59
   15-methyl-3-hydroxy-hexa-decanoyl-ACP → 15-methyl-trans-hexa-dec-2-enoyl-ACP + H2O  (cytosol)
   MetaNetX MNXR27680

26. 15-methyl-trans-hexa-dec-2-enoyl-ACPNAD+ oxidoreductase (A-specific), EC 1.3.1.9
   15-methyl-trans-hexa-dec-2-enoyl-ACP + H+ + NADH → 15-methyl-hexa-decanoyl-ACP + NAD+  (cytosol)
   Genes: T370_RS0109105
   MetaNetX MNXR27718

27. 12-methyl-tridecanoyl-ACPmalonyl-[acyl-carrier-protein] C-acyltransferase (decarboxylating), EC 2.3.1.41
   12-methyl-tridecanoyl-ACP + H+ + Malonyl-[acyl-carrier protein] → 14-methyl-3-oxo-pentadecanoyl-ACP + acyl carrier protein + CO2  (cytosol)
   Genes: (T370_RS0100580 or T370_RS0115705) and T370_RS0115690
   MetaNetX MNXR47573

28. 14-methyl-3-oxo-pentadecanoyl-ACPNADP+ oxidoreductase, EC 1.1.1.100
   14-methyl-3-oxo-pentadecanoyl-ACP + H+ + NADPH ⇌ 14-methyl-3-hydroxy-pentadecanoyl-ACP + NADP+  (cytosol)
   Genes: T370_RS0113420 or T370_RS0100750 or T370_RS0107670 or T370_RS0103650 or T370_RS0101450 or T370_RS0100235 or T370_RS0115695 or T370_RS0103195 or T370_RS23475 or T370_RS23480 or T370_RS24420
   MetaNetX MNXR27704

29. 3-oxoacyl-[acyl-carrier-protein] synthase (n-C16:0), EC 2.3.1.41
   H+ + Malonyl-[acyl-carrier protein] + Myristoyl-ACP (n-C14:0ACP) → 3-Oxohexadecanoyl-[acyl-carrier protein] + acyl carrier protein + CO2  (cytosol)
   Genes: (T370_RS0100580 or T370_RS0115705) and T370_RS0115690
   MetaNetX MNXR81383

30. 3-oxoacyl-[acyl-carrier-protein] reductase (n-C16:0), EC 1.1.1.100
   3-Oxohexadecanoyl-[acyl-carrier protein] + H+ + NADPH ⇌ R-3-hydroxypalmitoyl-[acyl-carrier protein] + NADP+  (cytosol)
   Genes: T370_RS0107670 or T370_RS0103650 or T370_RS0101450 or T370_RS0100750 or T370_RS0113420 or T370_RS24420 or T370_RS23480 or T370_RS23475 or T370_RS0103195 or T370_RS0115695 or T370_RS0100235
   MetaNetX MNXR68186

31. 3-oxoacyl-[acyl-carrier-protein] synthase (n-C18:0), EC 2.3.1.41
   H+ + Malonyl-[acyl-carrier protein] + Palmitoyl-ACP (n-C16:0ACP) → 3-Oxooctadecanoyl-[acyl-carrier protein] + acyl carrier protein + CO2  (cytosol)
   Genes: (T370_RS0100580 or T370_RS0115705) and T370_RS0115690
   MetaNetX MNXR79893

32. 3-oxoacyl-[acyl-carrier-protein] reductase (n-C18:0), EC 1.1.1.100
   3-Oxooctadecanoyl-[acyl-carrier protein] + H+ + NADPH ⇌ (R)-3-Hydroxyoctadecanoyl-[acyl-carrier protein] + NADP+  (cytosol)
   Genes: T370_RS0107670 or T370_RS0103650 or T370_RS0101450 or T370_RS0113420 or T370_RS0100750 or T370_RS23475 or T370_RS0103195 or T370_RS23480 or T370_RS24420 or T370_RS0100235 or T370_RS0115695
   MetaNetX MNXR27735

33. 2-methylpropionyl-ACPmalonyl-[acyl-carrier-protein] C-acyltransferase (decarboxylating), EC 2.3.1.41
   2-methylpropionyl-ACP,isobutyryl-ACP + H+ + Malonyl-[acyl-carrier protein] → 4-methyl-3-oxo-pentanoyl-ACP + acyl carrier protein + CO2  (cytosol)
   Genes: T370_RS0115690 and (T370_RS0100580 or T370_RS0115705)
   MetaNetX MNXR47568

34. 4-methyl-3-oxo-pentanoyl-ACPNADP+ oxidoreductase, EC 1.1.1.100
   4-methyl-3-oxo-pentanoyl-ACP + H+ + NADPH ⇌ 4-methyl-3-hydroxy-pentanoyl-ACP + NADP+  (cytosol)
   Genes: T370_RS0100235 or T370_RS0115695 or T370_RS23480 or T370_RS0103195 or T370_RS23475 or T370_RS24420 or T370_RS0100750 or T370_RS0113420 or T370_RS0107670 or T370_RS0103650 or T370_RS0101450
   MetaNetX MNXR27684

35. 3-methylbutanoyl-ACPmalonyl-[acyl-carrier-protein] C-acyltransferase (decarboxylating), EC 2.3.1.41
   3-methylbutanoyl-ACP,isovaleryl-ACP + H+ + Malonyl-[acyl-carrier protein] → 5-methyl-3-oxo-hexanoyl-ACP + acyl carrier protein + CO2  (cytosol)
   Genes: (T370_RS0100580 or T370_RS0115705) and T370_RS0115690
   MetaNetX MNXR47561

36. 5-methyl-3-oxo-hexanoyl-ACPNADP+ oxidoreductase, EC 1.1.1.100
   5-methyl-3-oxo-hexanoyl-ACP + H+ + NADPH ⇌ 5-methyl-3-hydroxy-hexanoyl-ACP + NADP+  (cytosol)
   Genes: T370_RS0113420 or T370_RS0100750 or T370_RS0107670 or T370_RS0103650 or T370_RS0101450 or T370_RS0100235 or T370_RS0115695 or T370_RS23475 or T370_RS0103195 or T370_RS23480 or T370_RS24420
   MetaNetX MNXR27659

37. 5-methyl-3-hydroxy-hexanoyl-ACP hydro-lyase, EC 4.2.1.59
   5-methyl-3-hydroxy-hexanoyl-ACP → 5-methyl-trans-hex-2-enoyl-ACP + H2O  (cytosol)
   MetaNetX MNXR27660

38. 5-methyl-trans-hex-2-enoyl-ACPNAD+ oxidoreductase (A-specific), EC 1.3.1.9
   5-methyl-trans-hex-2-enoyl-ACP + H+ + NADH → 5-methyl-hexanoyl-ACP + NAD+  (cytosol)
   Genes: T370_RS0109105
   MetaNetX MNXR27713

39. 5-methyl-hexanoyl-ACPmalonyl-[acyl-carrier-protein] C-acyltransferase (decarboxylating), EC 2.3.1.41
   5-methyl-hexanoyl-ACP + H+ + Malonyl-[acyl-carrier protein] → 7-methyl-3-oxo-octanoyl-ACP + acyl carrier protein + CO2  (cytosol)
   Genes: (T370_RS0100580 or T370_RS0115705) and T370_RS0115690
   MetaNetX MNXR47562

40. 7-methyl-3-oxo-octanoyl-ACPNADP+ oxidoreductase, EC 1.1.1.100
   7-methyl-3-oxo-octanoyl-ACP + H+ + NADPH ⇌ 7-methyl-3-hydroxy-octanoyl-ACP + NADP+  (cytosol)
   Genes: T370_RS0115695 or T370_RS0100235 or T370_RS24420 or T370_RS23475 or T370_RS0103195 or T370_RS23480 or T370_RS0113420 or T370_RS0100750 or T370_RS0107670 or T370_RS0103650 or T370_RS0101450
   MetaNetX MNXR27663

41. 7-methyl-3-hydroxy-octanoyl-ACP hydro-lyase, EC 4.2.1.59
   7-methyl-3-hydroxy-octanoyl-ACP → 7-methyl-trans-oct-2-enoyl-ACP + H2O  (cytosol)
   MetaNetX MNXR27664

42. 7-methyl-trans-oct-2-enoyl-ACPNAD+ oxidoreductase (A-specific), EC 1.3.1.9
   7-methyl-trans-oct-2-enoyl-ACP + H+ + NADH → 7-methyl-octanoyl-ACP + NAD+  (cytosol)
   Genes: T370_RS0109105
   MetaNetX MNXR27714

43. 7-methyl-octanoyl-ACPmalonyl-[acyl-carrier-protein] C-acyltransferase (decarboxylating), EC 2.3.1.41
   7-methyl-octanoyl-ACP + H+ + Malonyl-[acyl-carrier protein] → 9-methyl-3-oxo-decanoyl-ACP + acyl carrier protein + CO2  (cytosol)
   Genes: (T370_RS0100580 or T370_RS0115705) and T370_RS0115690
   MetaNetX MNXR47563

44. 9-methyl-3-oxo-decanoyl-ACPNADP+ oxidoreductase, EC 1.1.1.100
   9-methyl-3-oxo-decanoyl-ACP + H+ + NADPH ⇌ 9-methyl-3-hydroxy-decanoyl-ACP + NADP+  (cytosol)
   Genes: T370_RS0100235 or T370_RS0115695 or T370_RS0103195 or T370_RS23475 or T370_RS23480 or T370_RS24420 or T370_RS0113420 or T370_RS0100750 or T370_RS0107670 or T370_RS0103650 or T370_RS0101450
   MetaNetX MNXR27667

45. 9-methyl-3-hydroxy-decanoyl-ACP hydro-lyase, EC 4.2.1.59
   9-methyl-3-hydroxy-decanoyl-ACP → 9-methyl-trans-dec-2-enoyl-ACP + H2O  (cytosol)
   MetaNetX MNXR27668

46. 9-methyl-trans-dec-2-enoyl-ACPNAD+ oxidoreductase (A-specific), EC 1.3.1.9
   9-methyl-trans-dec-2-enoyl-ACP + H+ + NADH → 9-methyl-decanoyl-ACP + NAD+  (cytosol)
   Genes: T370_RS0109105
   MetaNetX MNXR27715

47. 9-methyl-decanoyl-ACPmalonyl-[acyl-carrier-protein] C-acyltransferase (decarboxylating), EC 2.3.1.41
   9-methyl-decanoyl-ACP + H+ + Malonyl-[acyl-carrier protein] → 11-methyl-3-oxo-dodecanoyl-ACP + acyl carrier protein + CO2  (cytosol)
   Genes: (T370_RS0115705 or T370_RS0100580) and T370_RS0115690
   MetaNetX MNXR47564

48. 11-methyl-3-oxo-dodecanoyl-ACPNADP+ oxidoreductase, EC 1.1.1.100
   11-methyl-3-oxo-dodecanoyl-ACP + H+ + NADPH ⇌ 11-methyl-3-hydroxy-dodecanoyl-ACP + NADP+  (cytosol)
   Genes: T370_RS0103650 or T370_RS0107670 or T370_RS0101450 or T370_RS0100750 or T370_RS0113420 or T370_RS24420 or T370_RS23480 or T370_RS0103195 or T370_RS23475 or T370_RS0115695 or T370_RS0100235
   MetaNetX MNXR27671

49. 11-methyl-3-hydroxy-dodecanoyl-ACP hydro-lyase, EC 4.2.1.59
   11-methyl-3-hydroxy-dodecanoyl-ACP → 11-methyl-trans-dodec-2-enoyl-ACP + H2O  (cytosol)
   MetaNetX MNXR27672

50. 11-methyl-trans-dodec-2-enoyl-ACPNAD+ oxidoreductase (A-specific), EC 1.3.1.9
   11-methyl-trans-dodec-2-enoyl-ACP + H+ + NADH → 11-methyl-dodecanoyl-ACP + NAD+  (cytosol)
   Genes: T370_RS0109105
   MetaNetX MNXR27716

51. 4-methyl-3-oxo-hexanoyl-ACPmalonyl-[acyl-carrier-protein] C-acyltransferase (decarboxylating), EC 2.3.1.41
   2-methylbutanoyl-ACP,2-methylbutyryl-ACP + H+ + Malonyl-[acyl-carrier protein] → 4-methyl-3-oxo-hexanoyl-ACP + acyl carrier protein + CO2  (cytosol)
   Genes: (T370_RS0115705 or T370_RS0100580) and T370_RS0115690
   MetaNetX MNXR47554

52. 4-methyl-3-oxo-hexanoyl-ACPNADP+ oxidoreductase, EC 1.1.1.100
   4-methyl-3-oxo-hexanoyl-ACP + H+ + NADPH ⇌ 4-methyl-3-hydroxy-hexanoyl-ACP + NADP+  (cytosol)
   Genes: T370_RS0115695 or T370_RS0100235 or T370_RS24420 or T370_RS23480 or T370_RS23475 or T370_RS0103195 or T370_RS0100750 or T370_RS0113420 or T370_RS0107670 or T370_RS0101450 or T370_RS0103650
   MetaNetX MNXR27634

53. 4-methyl-3-hydroxy-hexanoyl-ACP hydro-lyase, EC 4.2.1.59
   4-methyl-3-hydroxy-hexanoyl-ACP → 4-methyl-trans-hex-2-enoyl-ACP + H2O  (cytosol)
   MetaNetX MNXR27635

54. 4-methyl-trans-hex-2-enoyl-ACPNAD+ oxidoreductase (A-specific), EC 1.3.1.9
   4-methyl-trans-hex-2-enoyl-ACP + H+ + NADH → 4-methyl-hexanoyl-ACP + NAD+  (cytosol)
   Genes: T370_RS0109105
   MetaNetX MNXR27707

55. 4-methyl-hexanoyl-ACPmalonyl-[acyl-carrier-protein] C-acyltransferase (decarboxylating), EC 2.3.1.41
   4-methyl-hexanoyl-ACP + H+ + Malonyl-[acyl-carrier protein] → 6-methyl-3-oxo-octanoyl-ACP + acyl carrier protein + CO2  (cytosol)
   Genes: (T370_RS0115705 or T370_RS0100580) and T370_RS0115690
   MetaNetX MNXR47555

56. 6-methyl-3-oxo-octanoyl-ACPNADP+ oxidoreductase, EC 1.1.1.100
   6-methyl-3-oxo-octanoyl-ACP + H+ + NADPH ⇌ 6-methyl-3-hydroxy-octanoyl-ACP + NADP+  (cytosol)
   Genes: T370_RS23480 or T370_RS23475 or T370_RS0103195 or T370_RS24420 or T370_RS0100235 or T370_RS0115695 or T370_RS0107670 or T370_RS0103650 or T370_RS0101450 or T370_RS0100750 or T370_RS0113420
   MetaNetX MNXR27638

57. 6-methyl-3-hydroxy-octanoyl-ACP hydro-lyase, EC 4.2.1.59
   6-methyl-3-hydroxy-octanoyl-ACP → 6-methyl-trans-oct-2-enoyl-ACP + H2O  (cytosol)
   MetaNetX MNXR27639

58. 6-methyl-trans-oct-2-enoyl-ACPNAD+ oxidoreductase (A-specific), EC 1.3.1.9
   6-methyl-trans-oct-2-enoyl-ACP + H+ + NADH → 6-methyl-octanoyl-ACP + NAD+  (cytosol)
   Genes: T370_RS0109105
   MetaNetX MNXR27708

59. 6-methyl-octanoyl-ACPmalonyl-[acyl-carrier-protein] C-acyltransferase (decarboxylating), EC 2.3.1.41
   6-methyl-octanoyl-ACP + H+ + Malonyl-[acyl-carrier protein] → 8-methyl-3-oxo-decanoyl-ACP + acyl carrier protein + CO2  (cytosol)
   Genes: T370_RS0115690 and (T370_RS0100580 or T370_RS0115705)
   MetaNetX MNXR47556

60. 8-methyl-3-oxo-decanoyl-ACPNADP+ oxidoreductase, EC 1.1.1.100
   8-methyl-3-oxo-decanoyl-ACP + H+ + NADPH ⇌ 8-methyl-3-hydroxy-decanoyl-ACP + NADP+  (cytosol)
   Genes: T370_RS0107670 or T370_RS0101450 or T370_RS0103650 or T370_RS0100750 or T370_RS0113420 or T370_RS24420 or T370_RS23480 or T370_RS23475 or T370_RS0103195 or T370_RS0115695 or T370_RS0100235
   MetaNetX MNXR27642

61. 8-methyl-3-hydroxy-decanoyl-ACP hydro-lyase, EC 4.2.1.59
   8-methyl-3-hydroxy-decanoyl-ACP → 8-methyl-trans-dec-2-enoyl-ACP + H2O  (cytosol)
   MetaNetX MNXR27643

62. 8-methyl-trans-dec-2-enoyl-ACPNAD+ oxidoreductase (A-specific), EC 1.3.1.9
   8-methyl-trans-dec-2-enoyl-ACP + H+ + NADH → 8-methyl-decanoyl-ACP + NAD+  (cytosol)
   Genes: T370_RS0109105
   MetaNetX MNXR27709

63. 8-methyl-decanoyl-ACPmalonyl-[acyl-carrier-protein] C-acyltransferase (decarboxylating), EC 2.3.1.41
   8-methyl-decanoyl-ACP + H+ + Malonyl-[acyl-carrier protein] → 10-methyl-3-oxo-dodecanoyl-ACP + acyl carrier protein + CO2  (cytosol)
   Genes: T370_RS0115690 and (T370_RS0115705 or T370_RS0100580)
   MetaNetX MNXR47557

64. 10-methyl-3-oxo-dodecanoyl-ACPNADP+ oxidoreductase, EC 1.1.1.100
   10-methyl-3-oxo-dodecanoyl-ACP + H+ + NADPH ⇌ 10-methyl-3-hydroxy-dodecanoyl-ACP + NADP+  (cytosol)
   Genes: T370_RS23480 or T370_RS23475 or T370_RS0103195 or T370_RS24420 or T370_RS0100235 or T370_RS0115695 or T370_RS0103650 or T370_RS0107670 or T370_RS0101450 or T370_RS0100750 or T370_RS0113420
   MetaNetX MNXR27646

65. 10-methyl-3-hydroxy-dodecanoyl-ACP hydro-lyase, EC 4.2.1.59
   10-methyl-3-hydroxy-dodecanoyl-ACP → 10-methyl-trans-dodec-2-enoyl-ACP + H2O  (cytosol)
   MetaNetX MNXR27647

66. 10-methyl-trans-dodec-2-enoyl-ACPNAD+ oxidoreductase (A-specific), EC 1.3.1.9
   10-methyl-trans-dodec-2-enoyl-ACP + H+ + NADH → 10-methyl-dodecanoyl-ACP + NAD+  (cytosol)
   Genes: T370_RS0109105
   MetaNetX MNXR27710

67. 4-methyl-pentanoyl-ACPmalonyl-[acyl-carrier-protein] C-acyltransferase (decarboxylating), EC 2.3.1.41
   4-methyl-pentanoyl-ACP + H+ + Malonyl-[acyl-carrier protein] → 6-methyl-3-oxo-heptanoyl-ACP + acyl carrier protein + CO2  (cytosol)
   Genes: T370_RS0115690 and (T370_RS0100580 or T370_RS0115705)
   MetaNetX MNXR47569

68. 6-methyl-3-oxo-heptanoyl-ACPNADP+ oxidoreductase, EC 1.1.1.100
   6-methyl-3-oxo-heptanoyl-ACP + H+ + NADPH ⇌ 6-methyl-3-hydroxy-heptanoyl-ACP + NADP+  (cytosol)
   Genes: T370_RS24420 or T370_RS23480 or T370_RS23475 or T370_RS0103195 or T370_RS0115695 or T370_RS0100235 or T370_RS0107670 or T370_RS0103650 or T370_RS0101450 or T370_RS0100750 or T370_RS0113420
   MetaNetX MNXR27688

69. 3-oxoacyl-[acyl-carrier-protein] synthase (n-C6:0), EC 2.3.1.41
   Butyryl-ACP (n-C4:0ACP) + H+ + Malonyl-[acyl-carrier protein] → 3-Oxohexanoyl-[acyl-carrier protein] + acyl carrier protein + CO2  (cytosol)
   Genes: T370_RS0115690 and (T370_RS0100580 or T370_RS0115705)
   MetaNetX MNXR81385

70. 3-oxoacyl-[acyl-carrier-protein] reductase (n-C6:0), EC 1.1.1.100
   3-Oxohexanoyl-[acyl-carrier protein] + H+ + NADPH ⇌ (R)-3-Hydroxyhexanoyl-[acyl-carrier protein] + NADP+  (cytosol)
   Genes: T370_RS24420 or T370_RS0103195 or T370_RS23475 or T370_RS23480 or T370_RS0115695 or T370_RS0100235 or T370_RS0107670 or T370_RS0101450 or T370_RS0103650 or T370_RS0113420 or T370_RS0100750
   MetaNetX MNXR68190

71. 6-methyl-heptanoyl-ACPmalonyl-[acyl-carrier-protein] C-acyltransferase (decarboxylating), EC 2.3.1.41
   6-methyl-heptanoyl-ACP + H+ + Malonyl-[acyl-carrier protein] → 8-methyl-3-oxo-nonanoyl-ACP + acyl carrier protein + CO2  (cytosol)
   Genes: (T370_RS0115705 or T370_RS0100580) and T370_RS0115690
   MetaNetX MNXR47570

72. 8-methyl-3-oxo-nonanoyl-ACPNADP+ oxidoreductase, EC 1.1.1.100
   8-methyl-3-oxo-nonanoyl-ACP + H+ + NADPH ⇌ 8-methyl-3-hydroxy-nonanoyl-ACP + NADP+  (cytosol)
   Genes: T370_RS24420 or T370_RS23480 or T370_RS23475 or T370_RS0103195 or T370_RS0115695 or T370_RS0100235 or T370_RS0107670 or T370_RS0103650 or T370_RS0101450 or T370_RS0100750 or T370_RS0113420
   MetaNetX MNXR27692

73. 3-oxoacyl-[acyl-carrier-protein] synthase (n-C8:0), EC 2.3.1.41
   H+ + Hexanoyl-ACP (n-C6:0ACP) + Malonyl-[acyl-carrier protein] → 3-Oxooctanoyl-[acyl-carrier protein] + acyl carrier protein + CO2  (cytosol)
   Genes: T370_RS0115690 and (T370_RS0115705 or T370_RS0100580)
   MetaNetX MNXR81386

74. 3-oxoacyl-[acyl-carrier-protein] reductase (n-C8:0), EC 1.1.1.100
   3-Oxooctanoyl-[acyl-carrier protein] + H+ + NADPH ⇌ (R)-3-Hydroxyoctanoyl-[acyl-carrier protein] + NADP+  (cytosol)
   Genes: T370_RS0100750 or T370_RS0113420 or T370_RS0107670 or T370_RS0103650 or T370_RS0101450 or T370_RS0100235 or T370_RS0115695 or T370_RS23480 or T370_RS0103195 or T370_RS23475 or T370_RS24420
   MetaNetX MNXR68191

75. 8-methyl-nonanoyl-ACPmalonyl-[acyl-carrier-protein] C-acyltransferase (decarboxylating), EC 2.3.1.41
   8-methyl-nonanoyl-ACP + H+ + Malonyl-[acyl-carrier protein] → 10-methyl-3-oxo-undecanoyl-ACP + acyl carrier protein + CO2  (cytosol)
   Genes: (T370_RS0115705 or T370_RS0100580) and T370_RS0115690
   MetaNetX MNXR47571

76. 10-methyl-3-oxo-undecanoyl-ACPNADP+ oxidoreductase, EC 1.1.1.100
   10-methyl-3-oxo-undecanoyl-ACP + H+ + NADPH ⇌ 10-methyl-3-hydroxy-undecanoyl-ACP + NADP+  (cytosol)
   Genes: T370_RS0113420 or T370_RS0100750 or T370_RS0107670 or T370_RS0103650 or T370_RS0101450 or T370_RS0115695 or T370_RS0100235 or T370_RS24420 or T370_RS23475 or T370_RS0103195 or T370_RS23480
   MetaNetX MNXR27696

77. beta-ketoacyl-ACP synthase, EC 2.3.1.41
   Acetyl-ACP + H+ + Malonyl-[acyl-carrier protein] → acyl carrier protein + Acetoacetyl-ACP + CO2  (cytosol)
   Genes: (T370_RS0115705 or T370_RS0100580) and T370_RS0115690
   MetaNetX MNXR83172

78. 3-oxoacyl-[acyl-carrier-protein] reductase (n-C4:0), EC 1.1.1.100
   Acetoacetyl-ACP + H+ + NADPH ⇌ (3R)-3-Hydroxyacyl-[acyl-carrier protein] + NADP+  (cytosol)
   Genes: T370_RS0113420 or T370_RS0100750 or T370_RS0107670 or T370_RS0103650 or T370_RS0101450 or T370_RS0115695 or T370_RS0100235 or T370_RS24420 or T370_RS0103195 or T370_RS23475 or T370_RS23480
   MetaNetX MNXR74285

79. 10-methyl-trans-undec-2-enoyl-ACPNAD+ oxidoreductase (A-specific), EC 1.3.1.9
   10-methyl-trans-undec-2-enoyl-ACP + H+ + NADH → 10-methyl-undecanoyl-ACP + NAD+  (cytosol)
   Genes: T370_RS0109105
   MetaNetX MNXR27722

80. enoyl-[acyl-carrier-protein] reductase (NADH) (n-C12:0), EC 1.3.1.9
   H+ + NADH + trans-Dodec-2-enoyl-[acyl-carrier protein] → Dodecanoyl-ACP (n-C12:0ACP) + NAD+  (cytosol)
   Genes: T370_RS0109105
   MetaNetX MNXR68770

81. 12-methyl-trans-tridec-2-enoyl-ACPNAD+ oxidoreductase (A-specific), EC 1.3.1.9
   12-methyl-trans-tridec-2-enoyl-ACP + H+ + NADH → 12-methyl-tridecanoyl-ACP + NAD+  (cytosol)
   Genes: T370_RS0109105
   MetaNetX MNXR27723

82. enoyl-[acyl-carrier-protein] reductase (NADH) (n-C14:0), EC 1.3.1.9
   H+ + NADH + trans-Tetradec-2-enoyl-[acyl-carrier protein] → Myristoyl-ACP (n-C14:0ACP) + NAD+  (cytosol)
   Genes: T370_RS0109105
   MetaNetX MNXR68773

83. 14-methyl-trans-pentadec-2-enoyl-ACPNAD+ oxidoreductase (A-specific), EC 1.3.1.9
   14-methyl-trans-pentadec-2-enoyl-ACP + H+ + NADH → 14-methyl-pentadecanoyl-ACP + NAD+  (cytosol)
   Genes: T370_RS0109105
   MetaNetX MNXR27724

84. enoyl-[acyl-carrier-protein] reductase (NADH) (n-C16:0), EC 1.3.1.9
   H+ + NADH + trans-Hexadec-2-enoyl-[acyl-carrier protein] → NAD+ + Palmitoyl-ACP (n-C16:0ACP)  (cytosol)
   Genes: T370_RS0109105
   MetaNetX MNXR74372

85. enoyl-[acyl-carrier-protein] reductase (NADH) (n-C18:0), EC 1.3.1.9
   H+ + NADH + trans-octadec-2-enoyl-[acyl-carrier protein] → NAD+ + Octadecanoyl-ACP (n-C18:0ACP)  (cytosol)
   Genes: T370_RS0109105
   MetaNetX MNXR27738

86. enoyl-[acyl-carrier-protein] reductase (NADH) (n-C4:0), EC 1.3.1.9
   But-2-enoyl-[acyl-carrier protein] + H+ + NADH → Butyryl-ACP (n-C4:0ACP) + NAD+  (cytosol)
   Genes: T370_RS0109105

87. 4-methyl-trans-pent-2-enoyl-ACPNAD+ oxidoreductase (A-specific), EC 1.3.1.9
   4-methyl-trans-pent-2-enoyl-ACP + H+ + NADH → 4-methyl-pentanoyl-ACP + NAD+  (cytosol)
   Genes: T370_RS0109105
   MetaNetX MNXR27719

88. enoyl-[acyl-carrier-protein] reductase (NADH) (n-C6:0), EC 1.3.1.9
   H+ + NADH + trans-Hex-2-enoyl-[acyl-carrier protein] → Hexanoyl-ACP (n-C6:0ACP) + NAD+  (cytosol)
   Genes: T370_RS0109105
   MetaNetX MNXR68780

89. 6-methyl-trans-hept-2-enoyl-ACPNAD+ oxidoreductase (A-specific), EC 1.3.1.9
   6-methyl-trans-hept-2-enoyl-ACP + H+ + NADH → 6-methyl-heptanoyl-ACP + NAD+  (cytosol)
   Genes: T370_RS0109105
   MetaNetX MNXR27720

90. enoyl-[acyl-carrier-protein] reductase (NADH) (n-C8:0), EC 1.3.1.9
   H+ + NADH + trans-Oct-2-enoyl-[acyl-carrier protein] → NAD+ + Octanoyl-ACP (n-C8:0ACP)  (cytosol)
   Genes: T370_RS0109105
   MetaNetX MNXR68782

91. 8-methyl-trans-non-2-enoyl-ACPNAD+ oxidoreductase (A-specific), EC 1.3.1.9
   8-methyl-trans-non-2-enoyl-ACP + H+ + NADH → 8-methyl-nonanoyl-ACP + NAD+  (cytosol)
   Genes: T370_RS0109105
   MetaNetX MNXR27721

92. 3-hydroxyacyl-CoA ((R)-3-hydroxybutanoyl-CoA), EC 4.2.1.55
   (R)-3-hydroxybutanoyl-CoA(4-) ⇌ crotonoyl-CoA(4-) + H2O  (cytosol)
   Genes: T370_RS0101635
   MetaNetX MNXR154

93. Fatty-Acid- Coenzyme A Ligase (Tetradecanoate), EC 6.2.1.3
   ATP + CoA + tetradecanoate (n-C14:0) → AMP + Diphosphate + Tetradecanoyl-CoA (n-C14:0CoA)  (cytosol)
   Genes: T370_RS0110045 or T370_RS0113395 or T370_RS0116360 or T370_RS0100715 or T370_RS0105705

94. C160 Fatty Acid Activation, EC 6.2.1.3
   ATP + CoA + Hexadecanoate (n-C16:0) → AMP + Palmitoyl-CoA (n-C16:0CoA) + Diphosphate  (cytosol)
   Genes: T370_RS0105705 or T370_RS0110045 or T370_RS0100715 or T370_RS0113395 or T370_RS0116360

95. Fatty-Acid- Coenzyme A Ligase (Hexadecenoate)
   ATP + CoA + Hexadecenoate (n-C16:1) ⇌ AMP + Hexadecenoyl-CoA (n-C16:1CoA) + Diphosphate  (cytosol)
   Genes: T370_RS0110045 or T370_RS0116360 or T370_RS0113395 or T370_RS0100715 or T370_RS0105705
   MetaNetX MNXR99156

96. C180 Fatty Acid Activation, EC 6.2.1.3
   ATP + CoA + octadecanoate (n-C18:0) → AMP + Diphosphate + Stearoyl-CoA (n-C18:0CoA)  (cytosol)
   Genes: T370_RS0105705 or T370_RS0110045 or T370_RS0100715 or T370_RS0113395 or T370_RS0116360

97. C181 Fatty Acid Activation, EC 6.2.1.3
   ATP + CoA + octadecenoate (n-C18:1) → AMP + Octadecenoyl-CoA (n-C18:1CoA) + Diphosphate  (cytosol)
   Genes: T370_RS0105705 or T370_RS0110045 or T370_RS0100715 or T370_RS0113395 or T370_RS0116360

98. fatty-acid--CoA ligase (ANTEISO15), EC 6.2.1.3
   ATP + CoA + Fatty acid (Anteiso-C15:0) ⇌ fa4coa,Anteiso-C15:0 CoA Anteisopentadecanoyl-CoA + AMP + Diphosphate  (cytosol)
   Genes: T370_RS0100715 or T370_RS0113395 or T370_RS0116360 or T370_RS0110045 or T370_RS0105705
   MetaNetX MNXR27602

99. fatty-acid--CoA ligase (ANTEISO17), EC 6.2.1.3
   ATP + CoA + Fatty acid (Anteiso-C17:0) ⇌ fa12coa,Anteiso-C17:0 CoA Anteisoheptadecanoyl-CoA + AMP + Diphosphate  (cytosol)
   Genes: T370_RS0105705 or T370_RS0110045 or T370_RS0100715 or T370_RS0116360 or T370_RS0113395
   MetaNetX MNXR27605

100. fatty-acid--CoA ligase (ISO14), EC 6.2.1.3
   ATP + CoA + Fatty acid (Iso-C14:0) ⇌ AMP + fa1coa,Iso-C14:0 CoA Isotetradecanoyl-CoA + Diphosphate  (cytosol)
   Genes: T370_RS0105705 or T370_RS0110045 or T370_RS0100715 or T370_RS0116360 or T370_RS0113395
   MetaNetX MNXR27601

101. fatty-acid--CoA ligase (ISO15), EC 6.2.1.3
   ATP + CoA + Fatty acid (Iso-C15:0) ⇌ AMP + fa3coa,Iso-C15:0 CoA Isopentadecanoyl-CoA + Diphosphate  (cytosol)
   Genes: T370_RS0105705 or T370_RS0116360 or T370_RS0113395 or T370_RS0100715 or T370_RS0110045
   MetaNetX MNXR27603

102. fatty-acid--CoA ligase (ISO16), EC 6.2.1.3
   ATP + CoA + Fatty acid (iso-C16:0) ⇌ AMP + fa6coa,Iso-C16:0 CoA Isohexadecanoyl-CoA + Diphosphate  (cytosol)
   Genes: T370_RS0105705 or T370_RS0116360 or T370_RS0113395 or T370_RS0100715 or T370_RS0110045
   MetaNetX MNXR27604

103. fatty-acid--CoA ligase (ISO17), EC 6.2.1.3
   ATP + CoA + Fatty acid (Iso-C17:0) ⇌ AMP + fa11coa, Iso-C17:0 CoA Isoheptadecanoyl-CoA + Diphosphate  (cytosol)
   Genes: T370_RS0105705 or T370_RS0110045 or T370_RS0100715 or T370_RS0116360 or T370_RS0113395
   MetaNetX MNXR27606

104. 3-hydroxyacyl-CoA dehydrogenase (acetoacetyl-CoA), EC 1.1.1.35
   Acetoacetyl-CoA + H+ + NADH ⇌ (S)-3-hydroxybutanoyl-CoA(4-) + NAD+  (cytosol)
   Genes: unknown gene and T370_RS0101625
   MetaNetX MNXR2899

105. 3-hydroxyacyl-CoA dehydrogenase (3-oxohexanoyl-CoA), EC 1.1.1.35
   3-Oxohexanoyl-CoA + H+ + NADH ⇌ (S)-3-Hydroxyhexanoyl-CoA + NAD+  (cytosol)
   Genes: T370_RS0101625 and unknown gene
   MetaNetX MNXR2901

106. 3-hydroxyacyl-CoA dehydrogenase (3-oxooctanoyl-CoA), EC 1.1.1.35
   3-Oxooctanoyl-CoA + H+ + NADH ⇌ (S)-3-Hydroxyoctanoyl-CoA + NAD+  (cytosol)
   Genes: unknown gene and T370_RS0101625
   MetaNetX MNXR2902

107. 3-hydroxyacyl-CoA dehydrogenase (3-oxodecanoyl-CoA), EC 1.1.1.35
   3-Oxodecanoyl-CoA + H+ + NADH ⇌ (S)-3-Hydroxydecanoyl-CoA + NAD+  (cytosol)
   Genes: T370_RS0101625 and unknown gene
   MetaNetX MNXR2903

108. 3-hydroxyacyl-CoA dehydrogenase (3-oxododecanoyl-CoA), EC 1.1.1.35
   3-Oxododecanoyl-CoA + H+ + NADH ⇌ (S)-3-Hydroxydodecanoyl-CoA + NAD+  (cytosol)
   Genes: unknown gene and T370_RS0101625
   MetaNetX MNXR2904

109. 3-hydroxyacyl-CoA dehydrogenase (3-oxotetradecanoyl-CoA), EC 1.1.1.35
   3-Oxotetradecanoyl-CoA + H+ + NADH ⇌ (S)-3-Hydroxytetradecanoyl-CoA + NAD+  (cytosol)
   Genes: T370_RS0101625 and unknown gene
   MetaNetX MNXR2905

110. 3-hydroxyacyl-CoA dehydrogenase (3-oxohexadecanoyl-CoA), EC 1.1.1.35
   3-oxopalmitoyl-CoA(4-) + H+ + NADH ⇌ (S)-3-Hydroxyhexadecanoyl-CoA + NAD+  (cytosol)
   Genes: unknown gene and T370_RS0101625
   MetaNetX MNXR2906

111. 3-hydroxyacyl-CoA dehydrogenase (2-Methylacetoacetyl-CoA), EC 1.1.1.35
   (2S,3S)-3-hydroxy-2-methylbutanoyl-CoA(4-) + NAD+ ⇌ 2-methylacetoacetyl-CoA(4-) + H+ + NADH  (cytosol)
   Genes: unknown gene and T370_RS0101625
   MetaNetX MNXR2909

112. 3-hydroxyadipyl-CoA dehydrogenase (NADH), EC 1.1.1.35
   (3S)-3-Hydroxyadipyl-CoA + NAD+ → H+ + NADH + 3-Oxoadipyl-CoA  (cytosol)
   Genes: unknown gene and T370_RS0101625
   MetaNetX MNXR60328

Genes: T370_RS23480, T370_RS23475, T370_RS0103195, T370_RS24420, T370_RS0100235, T370_RS0115695, T370_RS0107670, T370_RS0103650, T370_RS0101450, T370_RS0100750, T370_RS0113420, T370_RS0100580, T370_RS0115705, T370_RS0115690, T370_RS0109105, T370_RS0101635, T370_RS0110045, T370_RS0113395, T370_RS0116360, T370_RS0100715, T370_RS0105705, T370_RS0101625